Peroxisome - Agrococcus sp. SL85
KEGG pathway agrs04146
Organism: Agrococcus sp. SL85 (Prokaryotes > Bacteria > Actinomycetota > Agrococcus)
The steps and any description are KEGG's general ones. This genome's genes are matched to them by orthology.
Only part of this genome's gene assignments is listed here.
Class: Cellular Processes > Transport and catabolism

Peroxisomes are essential organelles that play a key role in redox signalling and lipid homeostasis. They contribute to many crucial metabolic processes such as fatty acid oxidation, biosynthesis of ether lipids and free radical detoxification. The biogenesis of peroxisomes starts with the early peroxins PEX3, PEX16 and PEX19 and proceeds via several steps. The import of membrane proteins into peroxisomes needs PEX19 for recognition, targeting and insertion via docking at PEX3. Matrix proteins in the cytosol are recognized by peroxisomal targeting signals (PTS) and transported to the docking complex at the peroxisomal membrane. Peroxisomes' deficiencies lead to severe and often fatal inherited peroxisomal disorders (PD). PDs are usually classified in two groups. The first group is disorders of peroxisome biogenesis which include Zellweger syndrome, and the second group is single peroxisomal enzyme deficiencies.

Genes:
* nudC (OVA14_09110): NAD+ diphosphatase [K03426; EC 3.6.1.22]
